One subsystem of KBase model GCF_000739455.1, a genome-scale metabolic model of Corynebacterium imitans: 13 reactions and 11 genes.
The model file names no subsystems; reactions are grouped by the subsystem or pathway that their identifiers have in BiGG, VMH, KEGG or MetaCyc, so a group may be only a fragment of its pathway.

- Acetyl-CoA + L-Serine → CoA + O-Acetyl-L-serine in the cytosol. acetyl-CoA:L-serine O-acetyltransferase (EC 2.3.1.30), encoded by CIMIT_RS09635.
- H2S + O-Acetyl-L-serine → Acetate + L-Cysteine in the cytosol. O3-acetyl-L-serine:hydrogen-sulfide 2-amino-2-carboxyethyltransferase (EC 2.5.1.47, 2.5.1.65), encoded by CIMIT_RS09630.
- H2O + L-Cysteine → NH3 + Pyruvate + H+ + H2S in the cytosol. L-Cysteine hydrogen-sulfide-lyase (deaminating; pyruvate-forming) (EC 4.1.99.1, 4.4.1.1, 4.4.1.28), encoded by CIMIT_RS09270.
- H2S + O-Succinyl-L-homoserine → Succinate + Homocysteine in the cytosol. O4-succinyl-L-homoserine:hydrogen sulfide S-(3-amino-3-carboxypropyl)transferase (EC 2.5.1.-, 2.5.1.48), encoded by CIMIT_RS02340.
- Homocysteine + 5-Methyltetrahydropteroyltri-L-glutamate ⇌ L-Methionine + Tetrahydropteroyltri-L-glutamate in the cytosol. 5-Methyltetrahydropteroyltri-L-glutamate:L-homocysteine S-methyltransferase (EC 2.1.1.14), encoded by CIMIT_RS00130 and CIMIT_RS01795.
- H2O + ATP + L-Methionine → Phosphate + PPi + S-Adenosyl-L-methionine + H+ in the cytosol. ATP:L-methionine S-adenosyltransferase (EC 2.5.1.6), encoded by CIMIT_RS06610.
- S-Adenosyl-L-methionine + H+ → CO2 + S-Adenosylmethioninamine in the cytosol. S-adenosyl-L-methionine carboxy-lyase [(5-deoxy-5-adenosyl)(3-aminopropyl)methylsulfonium-forming] (EC 4.1.1.50), no gene assigned.
- Putrescine + S-Adenosylmethioninamine → H+ + 5-Methylthioadenosine + Spermidine in the cytosol. S-Adenosylmethioninamine:putrescine 3-aminopropyltransferase (EC 2.5.1.16), encoded by CIMIT_RS05005 and CIMIT_RS04220.
- H2O + L-Methionine + trdox ⇌ L-Methionine S-oxide + trdrd in the cytosol. L-methionine:oxidized-thioredoxin S-oxidoreductase (EC 1.8.4.13, 1.8.4.14), encoded by CIMIT_RS11005.
- H2S2O3 + O-Acetyl-L-homoserine + trdrd → Acetate + H+ + Sulfite + Homocysteine + trdox in the cytosol. O-acetyl-L-homoserine acetate-lyase (L-homocysteine forming), encoded by CIMIT_RS02340.
- Homocysteine + 5-Methyltetrahydrofolate → L-Methionine + Tetrahydrofolate in the cytosol. 5-Methyltetrahydrofolate:L-homocysteine S-methyltransferase (EC 2.1.1.13), no gene assigned.
- H2S + O-Acetyl-L-homoserine → Acetate + Homocysteine in the cytosol. O-acetyl-L-homoserine:hydrogen sulfide S-(3-amino-3-carboxypropyl)transferase (EC 2.5.1.49, 4.2.99.10), encoded by CIMIT_RS02340.
- Acetyl-CoA + L-Homoserine → CoA + O-Acetyl-L-homoserine in the cytosol. Acetyl-CoA:L-homoserine O-acetyltransferase (EC 2.3.1.31), encoded by CIMIT_RS02335.

Genes: CIMIT_RS09635, CIMIT_RS09630, CIMIT_RS02340, CIMIT_RS00130, CIMIT_RS01795, CIMIT_RS09270, CIMIT_RS06610, CIMIT_RS11005, CIMIT_RS02335, CIMIT_RS05005, CIMIT_RS04220

Subsystem: Cysteine and methionine metabolism